One subsystem of Result_A_niger_iMA871 (ankueken/SCC), a genome-scale metabolic model of an organism or community that the file does not name: 3 reactions.

- Indole + NADPH + Oxygen <=> H2O + NADP(+) + 3-hydroxyindoxyle. indole monooxygenase, no gene assigned.
- Oxygen + 3-hydroxyindoxyle <=> N-formylanthranilate. 3-hydroxyindoxyl dioxygenase, no gene assigned.
- H2O + N-formylanthranilate <=> Anthranilate + Formate. N-formylanthranilate deformylase, no gene assigned.

Subsystem: Indole degradations